Urea cycle in Parabacteroides merdae ATCC 43184
Subsystem of AGORA 1.03 Parabacteroides merdae ATCC 43184, a genome-scale metabolic model of Parabacteroides merdae ATCC 43184. It holds 5 reactions and 5 genes.

reaction | equation | compartment | EC | gene rule | PMID
N-acetylglutamate synthase | Acetyl-CoA + L-glutamate(1-) → N-acetyl-L-glutamate(2-) + CoA + H+ | cytosol | 2.3.1.1 | 411477.4.peg.1495 | -
Acetylornithine deacetylase, reversible | N(2)-acetyl-L-ornithine + H2O ⇌ acetate + Ornithine | cytosol | - | 411477.4.peg.209 | -
N-acetyl-g-glutamyl-phosphate reductase | 2-acetamido-5-oxopentanoate + NADP+ + phosphate ⇌ N-acetyl-L-gamma-glutamyl phosphate(3-) + H+ + NADPH | cytosol | 1.2.1.38 | 411477.4.peg.1497 | -
Arginase | L-argininium(1+) + H2O → Ornithine + Urea | cytosol | 3.5.3.1 | 411477.4.peg.11 or 411477.4.peg.3629 | -
L-Glutamate 5-Semialdehyde Dehydratase (Spontaneous) | L-Glutamate 5-semialdehyde → 1-Pyrroline-5-carboxylate + H2O + H+ | cytosol | - | - | -

Genes: 411477.4.peg.1495, 411477.4.peg.209, 411477.4.peg.1497, 411477.4.peg.11, 411477.4.peg.3629